One subsystem of iCre1355_auto (FarukEfe/McMasterU-iGEM-2025-Modelling), a genome-scale metabolic model of Chlamydomonas reinhardtii: 8 reactions and 15 genes.

- Agmatine + H2O + H+ -> N-carbamoylputrescine + Ammonium in the nucleus. agmatine deiminase, nucleus (EC 3.5.3.12), encoded by Cre01.g009350.t1.2 or Cre01.g053300.t1.1.
- L-Arginine + H+ -> Agmatine + CO2 in the mitochondria. arginine decarboxylase, mitochondrial, encoded by Cre02.g105150.t1.1.
- Agmatine + H2O + H+ -> N-carbamoylputrescine + Ammonium in the mitochondria. agmatine deiminase, mitochondria (EC 3.5.3.12), encoded by Cre01.g009350.t1.2 or Cre01.g053300.t1.1.
- N-carbamoylputrescine + H2O + H+ -> Putrescine + CO2 + Ammonium in the mitochondria. N-carbamoylputrescine amidase (EC 3.5.1.53), encoded by Cre12.g535750.t1.1 or Cre01.g035300.t1.2.
- Putrescine + O2 + H2O <-> 4-Aminobutanal + Ammonium + Hydrogen peroxide in the mitochondria. putrescine:oxygen oxidoreductase (EC 1.4.3.10, 1.4.3.22, 1.4.3.6), encoded by Cre13.g572750.t1.1 or Cre13.g572750.t2.1 or Cre13.g572750.t3.1.
- 4-Aminobutanal + NADP+ + H2O -> 4-Aminobutanoate + NADPH + 2 H+ in the mitochondria. 4-Aminobutyraldehyde:NAD+ oxidoreductase (EC 1.2.1, 1.2.1.3), encoded by Cre12.g500150.t1.1.
- L-Ornithine + H+ -> Putrescine + CO2 in the cytosol. ornithine decarboxylase, encoded by Cre16.g683371.t1.1 or Cre03.g159500.t1.2 or Cre03.g159500.t2.1 or Cre03.g159500.t3.1 or Cre03.g159500.t4.1 or Cre03.g159500.t5.1.
- L-Ornithine + H+ -> Putrescine + CO2 in the chloroplast. ornithine decarboxylase, chloroplast (EC 4.1.1.17), encoded by Cre16.g683371.t1.1 or Cre03.g159500.t1.2 or Cre03.g159500.t2.1 or Cre03.g159500.t3.1 or Cre03.g159500.t4.1 or Cre03.g159500.t5.1.

Subsystem: Polyamine metabolism